Cardiolipin Biosynthesis CL(12:0/i-12:0/i-12:0/a-13:0) (SMP0192931, PW194623)

Organism: Homo sapiens
Category: Metabolite Pathway / Metabolic

Summary
Cardiolipin (CL) is an important component of the inner mitochondrial membrane where it constitutes about 20% of the total lipid composition. It is essential for the optimal function of numerous enzymes that are involved in mitochondrial energy metabolism (Wikipedia). Cardiolipin biosynthesis occurs mainly in the mitochondria, but there also exists an alternative synthesis route for CDP-diacylglycerol that takes place in the endoplasmic reticulum. This second route may supplement this pathway. All membrane-localized enzymes are coloured dark green in the image. First, dihydroxyacetone phosphate (or glycerone phosphate) from glycolysis is used by the cytosolic enzyme glycerol-3-phosphate dehydrogenase [NAD(+)] to synthesize sn-glycerol 3-phosphate. Second, the mitochondrial outer membrane enzyme glycerol-3-phosphate acyltransferase esterifies an acyl-group to the sn-1 position of sn-glycerol 3-phosphate to form 1-acyl-sn-glycerol 3-phosphate (lysophosphatidic acid or LPA). Third, the enzyme 1-acyl-sn-glycerol-3-phosphate acyltransferase converts LPA into phosphatidic acid (PA or 1,2-diacyl-sn-glycerol 3-phosphate) by esterifying an acyl-group to the sn-2 position of the glycerol backbone. PA is then transferred to the inner mitochondrial membrane to continue cardiolipin synthesis. Fourth, magnesium-dependent phosphatidate cytidylyltransferase catalyzes the conversion of PA into CDP-diacylglycerol. Fifth, CDP-diacylglycerol--glycerol-3-phosphate 3-phosphatidyltransferase synthesizes phosphatidylglycerophosphate (PGP). Sixth, phosphatidylglycerophosphatase and protein-tyrosine phosphatase dephosphorylates PGP to form phosphatidylglycerol (PG). Last, cardiolipin synthase catalyzes the synthesis of cardiolipin by transferring a phosphatidyl group from a second CDP-diacylglycerol to PG. It requires a divalent metal cation cofactor.

Reactions among these elements
1. Dihydroxyacetone phosphate + NADH => Glycerol 3-phosphate + NAD; catalyst: Glycerol-3-phosphate dehydrogenase [NAD(+)], cytoplasmic (GPD1)
2. Lauroyl-CoA + Glycerol 3-phosphate => Coenzyme A + LysoPA(12:0/0:0); catalyst: Glycerol-3-phosphate acyltransferase (GPAM), glycerol-3-phosphate acyltransferase

Proteins
Glycerol-3-phosphate dehydrogenase [NAD(+)], cytoplasmic (GPD1, P21695); 1-Acyl-sn-glycerol-3-phosphate acyltransferase epsilon (AGPAT5, Q9NUQ2); Phosphatidate cytidylyltransferase 2 (CDS2, O95674); CDP-diacylglycerol--glycerol-3-phosphate 3-phosphatidyltransferase, mitochondrial (PGS1, Q32NB8); Phosphatidylglycerophosphatase and protein-tyrosine phosphatase 1 (PTPMT1, Q8WUK0); Cardiolipin synthase (CRLS1, Q9UJA2); Glycerol-3-phosphate acyltransferase

Genes in the diagram
GPAM

Metabolites
CDP-DG(i-12:0/a-13:0); Coenzyme A; Cytidine monophosphate; Cytidine triphosphate; Dihydroxyacetone phosphate; Glycerol 3-phosphate; Hydrogen Ion; Isododecanoyl-CoA; Lauroyl-CoA; LysoPA(12:0/0:0); NAD; NADH; PG(16:0/16:0); Phosphate; Pyrophosphate; Water

References
PMID 16678169, PMID 21173190, PMID 22409430, PMID 16460752, PMID 24549054, PMID 7772607, PMID 14702039, PMID 17974005